Cell Envelope Biosynthesis, Cellulose Metabolism in an organism or community that the file does not name
Subsystem of SRR9220335.asm1 (Gibbons-Lab/2021_microbiome_course_data), a genome-scale metabolic model of an organism or community that the file does not name. It holds 3 reactions and 5 genes.
The model file names no subsystems; reactions are grouped by the subsystem or pathway that their identifiers have in BiGG, VMH, KEGG or MetaCyc, so a group may be only a fragment of its pathway.

1. Cellulose synthase  UDP forming
   H2O [cytosol] + 4 UDPglucose [cytosol] => Cellulose (n=4 repeating units) [periplasm] + 4 H+ [cytosol] + 4 UDP [cytosol]
   Genes: k141_245_10 and k141_245_7 and k141_245_8

2. Endo 1 4 D glucanase cellolose
   Cellulose (n=4 repeating units) + H2O => 2 Cellobiose  (periplasm)
   Genes: k141_245_9

3. Beta glucosidase  periplasmic
   Cellobiose + H2O => 2 D-Glucose  (periplasm)
   Genes: k141_143_7

Genes: k141_143_7, k141_245_9, k141_245_10, k141_245_7, k141_245_8